AGORA2 Streptococcus mutans 11A1: Pyrimidine synthesis
Organism: Streptococcus mutans 11A1
22 reactions and 16 genes.

1. Carbamoyl-Phosphate Synthase (Glutamine-Hydrolysing), EC 6.3.5.5
   2 ATP + L-glutamine + Water + Bicarbonate => 2 ADP + Carbamoyl phosphate + L-glutamate + 2 proton + hydrogenphosphate  (cytosol)
   Genes: 857155.3.922_4.peg or 857155.3.923_1.peg

2. aspartate carbamoyltransferase, EC 2.1.3.2
   L-aspartate + Carbamoyl phosphate => N-Carbamoyl-L-aspartate + proton + hydrogenphosphate  (cytosol)
   Genes: 857155.3.921_5.peg

3. Dihydroorotase, EC 3.5.2.3
   (S)-dihydroorotate + Water <=> N-Carbamoyl-L-aspartate + proton  (cytosol)
   Genes: 857155.3.1794_6.peg

4. CTP Synthase (Glutamine), EC 6.3.4.2
   ATP + L-glutamine + Water + UTP => ADP + CTP + L-glutamate + 2 proton + hydrogenphosphate  (cytosol)
   Genes: 857155.3.1136_19.peg

5. Fumarate dependent DHORD, EC 1.3.98.1
   (S)-dihydroorotate + Fumarate => Orotate + Succinate  (cytosol)
   Genes: 857155.3.1682_9.peg

6. Orotidine-5-phosphate pyrophosphate phosphoribosyltransferase, EC 2.4.2.10
   Orotate + 5-Phospho-alpha-D-ribose 1-diphosphate => Orotidine 5-phosphate + Diphosphate  (cytosol)
   Genes: 857155.3.141_13.peg

7. Orotidine-5-Phosphate Decarboxylase, EC 4.1.1.23
   proton + Orotidine 5-phosphate => Carbon dioxide + UMP  (cytosol)
   Genes: 857155.3.142_14.peg

8. Uridine Kinase (ATP:Uridine), EC 2.7.1.213, 2.7.1.48
   ATP + Uridine => ADP + proton + UMP  (cytosol)
   Genes: SMU3_RS00940 or WP_002264340.1

9. cytidine kinase (dCTP:Cytidine), EC 2.7.1.48
   Cytidine + dCTP => CMP + dCDP + proton  (cytosol)
   Genes: SMU3_RS00940

10. cytidine kinase (dUTP:Cytidine), EC 2.7.1.48
   Cytidine + dUTP => CMP + dUDP + proton  (cytosol)
   Genes: SMU3_RS00940

11. cytidine kinase (dATP:Cytidine), EC 2.7.1.48
   Cytidine + dATP => CMP + dADP + proton  (cytosol)
   Genes: SMU3_RS00940

12. cytidine kinase (dGTP:Cytidine), EC 2.7.1.48
   Cytidine + dGTP => CMP + dGDP + proton  (cytosol)
   Genes: SMU3_RS00940

13. cytidine kinase (dTTP:Cytidine), EC 2.7.1.48
   Cytidine + dTTP => CMP + dTDP + proton  (cytosol)
   Genes: SMU3_RS00940

14. uridine kinase (GTP:Uridine), EC 2.7.1.48
   GTP + Uridine => GDP + proton + UMP  (cytosol)
   Genes: SMU3_RS00940 or WP_002264340.1

15. uridine kinase (ITP:Uridine), EC 2.7.1.48
   ITP(3-) + Uridine => proton + IDP(3-) + UMP  (cytosol)
   Genes: SMU3_RS00940 or WP_002264340.1

16. uridine kinase (UTP:Uridine), EC 2.7.1.48
   Uridine + UTP => proton + UDP + UMP  (cytosol)
   Genes: SMU3_RS00940

17. uridine kinase (dCTP:Uridine), EC 2.7.1.48
   dCTP + Uridine => dCDP + proton + UMP  (cytosol)
   Genes: SMU3_RS00940

18. uridine kinase (dUTP:Uridine), EC 2.7.1.48
   dUTP + Uridine => dUDP + proton + UMP  (cytosol)
   Genes: SMU3_RS00940

19. uridine kinase (dATP:Uridine), EC 2.7.1.48
   dATP + Uridine => dADP + proton + UMP  (cytosol)
   Genes: SMU3_RS00940

20. uridine kinase (dGTP:Uridine), EC 2.7.1.48
   dGTP + Uridine => dGDP + proton + UMP  (cytosol)
   Genes: SMU3_RS00940

21. uridine kinase (dTTP:Uridine), EC 2.7.1.48
   dTTP + Uridine => dTDP + proton + UMP  (cytosol)
   Genes: SMU3_RS00940

22. yUMP synthetase, EC 4.2.1.70
   alpha-D-Ribose 5-phosphate + uracil <=> Water + Pseudouridine 5-phosphate  (cytosol)
   Genes: (SMU3_RS03700 and SMU3_RS07275) or (unknown gene and SMU3_RS04800 and unknown genes and SMU3_RS05390 and (WP_002266855.1 or SMU3_RS06755))